A KEGG organism pathway
Organism: Planococcus shenhongbingii (Prokaryotes > Bacteria > Bacilli > Planococcus)
The steps and any description are KEGG's general ones. This genome's genes are matched to them by orthology.
Only part of this genome's gene assignments is listed here. (part 6 of 7)

Further reactions:
  Methanesulfonic acid <=> Sulfite. Methanesulfonic acid + Reduced FMN + Oxygen <=> FMN + Sulfite + H2O + Formaldehyde (R10206, EC 1.14.14.34, 1.14.14.5). Catalysed by FMN reductase: QWY16_15830.
  L-Methionine <=> Methanethiol. L-Methionine + H2O <=> Methanethiol + Ammonia + 2-Oxobutanoate (R00654, EC 4.4.1.11). Catalysed by methionine-gamma-lyase: megL (QWY16_06995).
  L-Methionine <=> L-Methionine S-oxide. L-Methionine + Thioredoxin disulfide + H2O <=> L-Methionine S-oxide + Thioredoxin (R02025, EC 1.8.4.14). Catalysed by L-methionine (R)-S-oxide reductase: QWY16_07000.
  Cob(I)yrinate a,c diamide <=> Adenosyl cobyrinate a,c diamide. Cob(I)yrinate a,c diamide + ATP <=> Adenosyl cobyrinate a,c diamide + Triphosphate (R05220, EC 2.5.1.17). Catalysed by cob(I)alamin adenosyltransferase: QWY16_05440, QWY16_15595.
  1-(5'-Phosphoribosyl)-5-amino-4-imidazolecarboxamide <=> 5-Amino-4-imidazolecarboxyamide. 1-(5'-Phosphoribosyl)-5-amino-4-imidazolecarboxamide + Diphosphate <=> 5-Amino-4-imidazolecarboxyamide + 5-Phospho-alpha-D-ribose 1-diphosphate (R04378, EC 2.4.2.7). Catalysed by adenine phosphoribosyltransferase: QWY16_07985.
  Hypoxanthine <=> Adenine. Adenine + H2O <=> Hypoxanthine + Ammonia (R01244, EC 3.5.4.2). Catalysed by adenine deaminase: QWY16_05100, ade (QWY16_10250).
  Hypoxanthine <=> Deoxyinosine. Deoxyinosine + Orthophosphate <=> Hypoxanthine + 2-Deoxy-D-ribose 1-phosphate (R02748, EC 2.4.2.1). Catalysed by purine-nucleoside phosphorylase: deoD.
  IMP <=> Hypoxanthine. IMP + Diphosphate <=> Hypoxanthine + 5-Phospho-alpha-D-ribose 1-diphosphate (R01132, EC 2.4.2.8). Catalysed by hypoxanthine phosphoribosyltransferase: hpt.
  IMP <=> GMP. IMP + Ammonia + NADP+ <=> GMP + NADPH + H+ (R01134, EC 1.7.1.7). Catalysed by GMP reductase: guaC (QWY16_12290).
  Dimethylallyl diphosphate <=> tRNA containing 6-isopentenyladenosine. Dimethylallyl diphosphate + tRNA adenine <=> Diphosphate + tRNA containing 6-isopentenyladenosine (R01122, EC 2.5.1.75). Catalysed by tRNA dimethylallyltransferase: miaA (QWY16_12520).
  3-Methyl-2-oxobutanoic acid <=> L-Valine. L-Valine + H2O + NAD+ <=> 3-Methyl-2-oxobutanoic acid + Ammonia + NADH + H+ (R01434, EC 1.4.1.9). Catalysed by leucine dehydrogenase: QWY16_08660.
  3-Methyl-2-oxobutanoic acid <=> [Dihydrolipoyllysine-residue (2-methylpropanoyl)transferase] S-(2-methylpropanoyl)dihydrolipoyllysine. 3-Methyl-2-oxobutanoic acid + Enzyme N6-(lipoyl)lysine <=> [Dihydrolipoyllysine-residue (2-methylpropanoyl)transferase] S-(2-methylpropanoyl)dihydrolipoyllysine + CO2 (R01701, EC 1.2.4.4). Catalysed by 2-oxoisovalerate dehydrogenase E1 component subunit alpha: QWY16_08675; 2-oxoisovalerate dehydrogenase E1 component subunit beta: QWY16_08680.
  2-Oxobutanoate <=> 2-(alpha-Hydroxypropyl)thiamine diphosphate. 2-Oxobutanoate + Thiamin diphosphate <=> 2-(alpha-Hydroxypropyl)thiamine diphosphate + CO2 (R10996, EC 1.2.4.4). Catalysed by 2-oxoisovalerate dehydrogenase E1 component subunit alpha: QWY16_08675; 2-oxoisovalerate dehydrogenase E1 component subunit beta: QWY16_08680.
  2-(alpha-Hydroxypropyl)thiamine diphosphate <=> Enzyme N6-(S-propyldihydrolipoyl)lysine. 2-(alpha-Hydroxypropyl)thiamine diphosphate + Enzyme N6-(lipoyl)lysine <=> Enzyme N6-(S-propyldihydrolipoyl)lysine + Thiamin diphosphate (R10997, EC 1.2.4.4). Catalysed by 2-oxoisovalerate dehydrogenase E1 component subunit alpha: QWY16_08675; 2-oxoisovalerate dehydrogenase E1 component subunit beta: QWY16_08680.
  (S)-3-Methyl-2-oxopentanoic acid <=> L-Isoleucine. L-Isoleucine + NAD+ + H2O <=> (S)-3-Methyl-2-oxopentanoic acid + Ammonia + NADH + H+ (R02196, EC 1.4.1.9). Catalysed by leucine dehydrogenase: QWY16_08660.
  (S)-3-Methyl-2-oxopentanoic acid <=> [Dihydrolipoyllysine-residue (2-methylpropanoyl)transferase] S-(2-methylbutanoyl)dihydrolipoyllysine. (S)-3-Methyl-2-oxopentanoic acid + Enzyme N6-(lipoyl)lysine <=> [Dihydrolipoyllysine-residue (2-methylpropanoyl)transferase] S-(2-methylbutanoyl)dihydrolipoyllysine + CO2 (R04225, EC 1.2.4.4). Catalysed by 2-oxoisovalerate dehydrogenase E1 component subunit alpha: QWY16_08675; 2-oxoisovalerate dehydrogenase E1 component subunit beta: QWY16_08680.
  (S)-2-Methylbutanoyl-CoA <=> [Dihydrolipoyllysine-residue (2-methylpropanoyl)transferase] S-(2-methylbutanoyl)dihydrolipoyllysine. (S)-2-Methylbutanoyl-CoA + Enzyme N6-(dihydrolipoyl)lysine <=> CoA + [Dihydrolipoyllysine-residue (2-methylpropanoyl)transferase] S-(2-methylbutanoyl)dihydrolipoyllysine (R03174, EC 2.3.1.168). Catalysed by 2-oxoisovalerate dehydrogenase E2 component (dihydrolipoyl transacylase): QWY16_08685.
  D-Fructose <=> D-Fructose 6-phosphate. ATP + D-Fructose <=> ADP + D-Fructose 6-phosphate (R00760, EC 2.7.1.4). Catalysed by fructokinase: QWY16_11340, QWY16_16835.
  D-Fructose 1-phosphate <=> Glycerone phosphate. D-Fructose 1-phosphate <=> Glycerone phosphate + D-Glyceraldehyde (R02568, EC 4.1.2.13). Catalysed by fructose-bisphosphate aldolase, class I: QWY16_04505; fructose-bisphosphate aldolase, class II: QWY16_15525, QWY16_19035.
  D-Fructose 1-phosphate <=> D-Fructose 1,6-bisphosphate. ATP + D-Fructose 1-phosphate <=> ADP + D-Fructose 1,6-bisphosphate (R13203, EC 2.7.1.56). Catalysed by 1-phosphofructokinase: pfkB (QWY16_10100).
  D-Fructose <=> D-Fructose 1-phosphate. Protein N(pi)-phospho-L-histidine + D-Fructose <=> Protein histidine + D-Fructose 1-phosphate (R03232, EC 2.7.1.202). Catalysed by fructose PTS system EIIBC or EIIC component: QWY16_10095.
  alpha-D-Glucose <=> beta-D-Glucose (R01602, EC 5.1.3.3). Catalysed by aldose 1-epimerase: QWY16_03065, QWY16_09605.
  beta-D-Glucose <=> beta-D-Glucose 6-phosphate. ATP + beta-D-Glucose <=> ADP + beta-D-Glucose 6-phosphate (R01600, EC 2.7.1.2). Catalysed by glucokinase: QWY16_04950.
  Cytidine <=> Uridine. Cytidine + H2O <=> Uridine + Ammonia (R01878, EC 3.5.4.5). Catalysed by cytidine deaminase: QWY16_08285.
  Uracil <=> Cytosine. Cytosine + H2O <=> Uracil + Ammonia (R00974, EC 3.5.4.1). Catalysed by cytosine/creatinine deaminase: codA (QWY16_19015).
  Uracil <=> Pseudouridine 5'-phosphate. Uracil + D-Ribose 5-phosphate <=> Pseudouridine 5'-phosphate + H2O (R01055, EC 4.2.1.70). Catalysed by pseudouridylate synthase: QWY16_05295.
  Cytidine <=> Cytosine. Cytidine + Orthophosphate <=> Cytosine + alpha-D-Ribose 1-phosphate (R02296, EC 2.4.2.2). Catalysed by pyrimidine-nucleoside phosphorylase: QWY16_12240.
  CMP <=> Cytidine. ATP + Cytidine <=> ADP + CMP (R00513, EC 2.7.1.48). Catalysed by uridine kinase: QWY16_07170.
  CMP <=> Cytidine. UTP + Cytidine <=> UDP + CMP (R00516). Catalysed by uridine kinase: QWY16_07170.
  CMP <=> Cytidine. GTP + Cytidine <=> GDP + CMP (R00517, EC 2.7.1.48). Catalysed by uridine kinase: QWY16_07170.
  CMP <=> Cytidine. dATP + Cytidine <=> dADP + CMP (R01548). Catalysed by uridine kinase: QWY16_07170.
  CMP <=> Cytidine. dGTP + Cytidine <=> dGDP + CMP (R02091). Catalysed by uridine kinase: QWY16_07170.
  CMP <=> Cytidine. dCTP + Cytidine <=> dCDP + CMP (R02371). Catalysed by uridine kinase: QWY16_07170.
  CMP <=> Cytidine. dUTP + Cytidine <=> dUDP + CMP (R02372). Catalysed by uridine kinase: QWY16_07170.
  CDP <=> CMP. ATP + CMP <=> ADP + CDP (R00512, EC 2.7.4.25). Catalysed by CMP/dCMP kinase: cmk (QWY16_12120).
  dUDP <=> dUMP. ATP + dUMP <=> ADP + dUDP (R02098, EC 2.7.4.9). Catalysed by dTMP kinase: tmk.
  dUMP <=> dCMP. dCMP + H2O <=> dUMP + Ammonia (R01663, EC 3.5.4.12). Catalysed by dCMP deaminase: QWY16_08170.
  L-Lysine <=> L-2-Aminoadipate 6-semialdehyde. L-Lysine + NAD+ + H2O <=> L-2-Aminoadipate 6-semialdehyde + NADH + Ammonia + H+ (R00446, EC 1.4.1.18). Catalysed by lysine 6-dehydrogenase: QWY16_15980.
  5-Aminopentanoate <=> D-Proline (R02825, EC 1.21.4.1). Catalysed by D-proline reductase (dithiol) PrdB: QWY16_12370.
  Glutaryl-CoA <=> Glutaconyl-1-CoA. Glutaryl-CoA + Acceptor <=> Glutaconyl-1-CoA + Reduced acceptor (R05579, EC 1.3.99.32). Catalysed by glutaryl-CoA dehydrogenase (non-decarboxylating): QWY16_03950, QWY16_15975.
  D-Lysine <=> 6-Amino-2-oxohexanoate. D-Lysine + 2-Oxo acid <=> 6-Amino-2-oxohexanoate + D-Amino acid (R02851, EC 2.6.1.21). Catalysed by D-alanine transaminase: dat.
  L-Serine <=> D-Serine (R00589, EC 5.1.1.10). Catalysed by amino-acid racemase: QWY16_16305.
  D-Serine <=> Pyruvate. D-Serine <=> Pyruvate + Ammonia (R00221, EC 4.3.1.18). Catalysed by D-serine dehydratase: QWY16_13020.
  L-Serine <=> Dehydroalanine. L-Serine <=> Dehydroalanine + H2O (R00590, EC 4.3.1.17). Catalysed by L-serine dehydratase: sdaAA, sdaAB.
  L-Serine <=> 5,10-Methylenetetrahydromethanopterin. L-Serine + 5,6,7,8-Tetrahydromethanopterin <=> 5,10-Methylenetetrahydromethanopterin + Glycine + H2O (R09099, EC 2.1.2.1). Catalysed by glycine hydroxymethyltransferase: glyA.
  D-Glycerate <=> 2-Hydroxy-3-oxopropanoate. D-Glycerate + NAD+ <=> 2-Hydroxy-3-oxopropanoate + NADH + H+ (R01745, EC 1.1.1.60). Catalysed by 2-hydroxy-3-oxopropionate reductase: garR (QWY16_19045).
  D-Glycerate <=> 2-Hydroxy-3-oxopropanoate. D-Glycerate + NADP+ <=> 2-Hydroxy-3-oxopropanoate + NADPH + H+ (R01747, EC 1.1.1.60). Catalysed by 2-hydroxy-3-oxopropionate reductase: garR.
  Uroporphyrinogen I <=> Coproporphyrinogen I. Uroporphyrinogen I <=> Coproporphyrinogen I + 4 CO2 (R04972, EC 4.1.1.37). Catalysed by uroporphyrinogen decarboxylase: hemE.
  Heme <=> Heme O. Heme + H2O + trans,trans-Farnesyl diphosphate <=> Heme O + Diphosphate (R07411, EC 2.5.1.141). Catalysed by heme o synthase: cyoE (QWY16_13305).
  Heme O <=> Heme A. Heme O + H2O + 2 Acceptor <=> Heme A + 2 Reduced acceptor (R07412, EC 1.17.99.9). Catalysed by heme a synthase: QWY16_13310.
  Hydroxyproline <=> L-1-Pyrroline-3-hydroxy-5-carboxylate. Hydroxyproline + NAD+ <=> L-1-Pyrroline-3-hydroxy-5-carboxylate + NADH + H+ (R03291, EC 1.5.1.2). Catalysed by pyrroline-5-carboxylate reductase: proC.
  Hydroxyproline <=> L-1-Pyrroline-3-hydroxy-5-carboxylate. Hydroxyproline + NADP+ <=> L-1-Pyrroline-3-hydroxy-5-carboxylate + NADPH + H+ (R03293, EC 1.5.1.2). Catalysed by pyrroline-5-carboxylate reductase: proC.
  alpha-D-Ribose 1-phosphate <=> D-Ribose 5-phosphate (R01057, EC 5.4.2.2, 5.4.2.7). Catalysed by phosphoglucomutase: QWY16_05675; phosphopentomutase: deoB (QWY16_12245).
  UMP <=> Uracil. UMP + Diphosphate <=> Uracil + 5-Phospho-alpha-D-ribose 1-diphosphate (R00966, EC 2.4.2.9). Catalysed by uracil phosphoribosyltransferase: upp (QWY16_15450); pyrimidine operon attenuation protein / uracil phosphoribosyltransferase: pyrR (QWY16_13070).
  UMP <=> Uridine. UTP + Uridine <=> UDP + UMP (R00967). Catalysed by uridine kinase: QWY16_07170.
  UMP <=> Uridine. GTP + Uridine <=> GDP + UMP (R00968, EC 2.7.1.48). Catalysed by uridine kinase: QWY16_07170.
  UMP <=> Uridine. ITP + Uridine <=> IDP + UMP (R00970). Catalysed by uridine kinase: QWY16_07170.
  UMP <=> Uridine. dGTP + Uridine <=> dGDP + UMP (R01880). Catalysed by uridine kinase: QWY16_07170.
  UMP <=> Uridine. dTTP + Uridine <=> dTDP + UMP (R02097). Catalysed by uridine kinase: QWY16_07170.
  UMP <=> Uridine. dCTP + Uridine <=> dCDP + UMP (R02327). Catalysed by uridine kinase: QWY16_07170.
  UMP <=> Uridine. dUTP + Uridine <=> dUDP + UMP (R02332). Catalysed by uridine kinase: QWY16_07170.
  Thiamin diphosphate <=> Thiamin monophosphate. Thiamin diphosphate + H2O <=> Thiamin monophosphate + Orthophosphate (R00615, EC 3.6.1.-). Catalysed by ribosome biogenesis GTPase / thiamine phosphate phosphatase: rsgA.
  Thiamin diphosphate <=> Thiamin triphosphate. Thiamin diphosphate + ADP <=> Thiamin triphosphate + AMP (R11319, EC 2.7.4.3). Catalysed by adenylate kinase: QWY16_00780.
  Inositol 1-phosphate <=> myo-Inositol. Inositol 1-phosphate + H2O <=> myo-Inositol + Orthophosphate (R01185, EC 3.1.3.25). Catalysed by myo-inositol-1(or 4)-monophosphatase: QWY16_13360.
  Menaquinone <=> Menaquinol. Menaquinone + H+ + NADH <=> Menaquinol + NAD+ (R02964, EC 1.6.5.2). Catalysed by NAD(P)H dehydrogenase (quinone): QWY16_09310; NAD(P)H dehydrogenase (quinone): wrbA (QWY16_02195).
  2-Polyprenyl-6-methoxy-1,4-benzoquinone <=> 2-Polyprenyl-3-methyl-6-methoxy-1,4-benzoquinone. 2-Polyprenyl-6-methoxy-1,4-benzoquinone + S-Adenosyl-L-methionine <=> 2-Polyprenyl-3-methyl-6-methoxy-1,4-benzoquinone + S-Adenosyl-L-homocysteine (R08774). Catalysed by demethylmenaquinone methyltransferase / 2-methoxy-6-polyprenyl-1,4-benzoquinol methylase: QWY16_12060.
  Links Ubiquinol and Ubiquinone. 2 Ubiquinol + Oxygen + 4 H+ <=> 2 Ubiquinone + 2 H2O + 4 H+ (R11325, EC 7.1.1.7). Catalysed by cytochrome bd ubiquinol oxidase subunit I: QWY16_05165; cytochrome bd ubiquinol oxidase subunit II: QWY16_05170.
  L-Homocysteine <=> Hydrogen sulfide. L-Homocysteine + H2O <=> Hydrogen sulfide + Ammonia + 2-Oxobutanoate (R01283, EC 4.4.1.2). Catalysed by cystathionine gamma-lyase / homocysteine desulfhydrase: QWY16_15790.
  L-Homocysteine <=> L-Methionine. S-Methyl-L-methionine + L-Homocysteine <=> 2 L-Methionine (R11063, EC 2.1.1.10). Catalysed by homocysteine S-methyltransferase: mmuM (QWY16_19105).
  meso-2,6-Diaminoheptanedioate <=> UDP-N-acetylmuramoyl-L-alanyl-gamma-D-glutamyl-meso-2,6-diaminopimelate. ATP + UDP-N-acetylmuramoyl-L-alanyl-D-glutamate + meso-2,6-Diaminoheptanedioate <=> ADP + Orthophosphate + UDP-N-acetylmuramoyl-L-alanyl-gamma-D-glutamyl-meso-2,6-diaminopimelate (R02788, EC 6.3.2.13). Catalysed by UDP-N-acetylmuramoyl-L-alanyl-D-glutamate--2,6-diaminopimelate ligase: QWY16_02130.
  UDP-N-acetylmuramoyl-L-alanyl-gamma-D-glutamyl-meso-2,6-diaminopimelate <=> UDP-N-acetylmuramoyl-L-alanyl-D-glutamyl-6-carboxy-L-lysyl-D-alanyl-D-alanine. ATP + UDP-N-acetylmuramoyl-L-alanyl-gamma-D-glutamyl-meso-2,6-diaminopimelate + D-Alanyl-D-alanine <=> ADP + Orthophosphate + UDP-N-acetylmuramoyl-L-alanyl-D-glutamyl-6-carboxy-L-lysyl-D-alanyl-D-alanine (R04617, EC 6.3.2.10). Catalysed by UDP-N-acetylmuramoyl-tripeptide--D-alanyl-D-alanine ligase: murF (QWY16_02675).
  UDP-N-acetylmuramoyl-L-alanyl-D-glutamyl-6-carboxy-L-lysyl-D-alanyl-D-alanine <=> Undecaprenyl-diphospho-N-acetylmuramoyl-L-alanyl-D-glutamyl-meso-2,6-diaminopimeloyl-D-alanyl-D-alanine. UDP-N-acetylmuramoyl-L-alanyl-D-glutamyl-6-carboxy-L-lysyl-D-alanyl-D-alanine + di-trans,poly-cis-Undecaprenyl phosphate <=> UMP + Undecaprenyl-diphospho-N-acetylmuramoyl-L-alanyl-D-glutamyl-meso-2,6-diaminopimeloyl-D-alanyl-D-alanine (R05630, EC 2.7.8.13). Catalysed by phospho-N-acetylmuramoyl-pentapeptide-transferase: mraY (QWY16_13150).
  Undecaprenyl-diphospho-N-acetylmuramoyl-L-alanyl-D-glutamyl-meso-2,6-diaminopimeloyl-D-alanyl-D-alanine <=> Undecaprenyl-diphospho-N-acetylmuramoyl-(N-acetylglucosamine)-L-alanyl-D-glutamyl-meso-2,6-diaminopimeloyl-D-alanyl-D-alanine. Undecaprenyl-diphospho-N-acetylmuramoyl-L-alanyl-D-glutamyl-meso-2,6-diaminopimeloyl-D-alanyl-D-alanine + UDP-N-acetyl-alpha-D-glucosamine <=> Undecaprenyl-diphospho-N-acetylmuramoyl-(N-acetylglucosamine)-L-alanyl-D-glutamyl-meso-2,6-diaminopimeloyl-D-alanyl-D-alanine + UDP (R05032, EC 2.4.1.227). Catalysed by UDP-N-acetylglucosamine--N-acetylmuramyl-(pentapeptide) pyrophosphoryl-undecaprenol N-acetylglucosamine transferase: QWY16_11500.
  Sucrose <=> D-Glucose + D-Fructose. Sucrose + H2O <=> D-Fructose + D-Glucose (R00801, EC 3.2.1.20, 3.2.1.26). Catalysed by alpha-glucosidase: QWY16_03430, QWY16_04955; beta-fructofuranosidase: QWY16_11345.
  alpha,alpha-Trehalose <=> D-Glucose. alpha,alpha-Trehalose + Orthophosphate <=> D-Glucose + beta-D-Glucose 1-phosphate (R02727, EC 2.4.1.64). Catalysed by alpha,alpha-trehalose phosphorylase: QWY16_04760.
  Cellobiose <=> D-Glucose. Cellobiose + H2O <=> 2 D-Glucose (R00306, EC 3.2.1.21). Catalysed by beta-glucosidase: QWY16_10495.
  Cellodextrin <=> Cellobiose. Cellodextrin + (n-2) H2O <=> (n-2) D-Glucose + Cellobiose (R02887, EC 3.2.1.21). Catalysed by beta-glucosidase: QWY16_10495.
  beta-D-Glucoside <=> D-Glucose. beta-D-Glucoside + H2O <=> D-Glucose + ROH (R03527, EC 3.2.1.21). Catalysed by beta-glucosidase: QWY16_10495.
  D-Glucuronolactone <=> D-Glucarate. D-Glucuronolactone + NAD+ + 2 H2O <=> D-Glucarate + NADH + H+ (R02957, EC 1.2.1.3). Catalysed by aldehyde dehydrogenase (NAD+): QWY16_13645.
  2,5-Dioxopentanoate <=> 2-Oxoglutarate. 2,5-Dioxopentanoate + NAD+ + H2O <=> 2-Oxoglutarate + NADH + H+ (R11768, EC 1.2.1.-). Catalysed by alpha-ketoglutaric semialdehyde dehydrogenase: QWY16_15985.
  O-Succinyl-L-homoserine <=> 2-Oxobutanoate. O-Succinyl-L-homoserine + H2O <=> 2-Oxobutanoate + Succinate + Ammonia (R00999, EC 2.5.1.48). Catalysed by cystathionine gamma-synthase: QWY16_13950, QWY16_14270.
  O-Succinyl-L-homoserine <=> L-Homocysteine. O-Succinyl-L-homoserine + Hydrogen sulfide <=> L-Homocysteine + Succinate (R01288, EC 2.5.1.48). Catalysed by cystathionine gamma-synthase: QWY16_13950, QWY16_14270.
  Indole-3-acetaldehyde <=> Indole-3-acetate. Indole-3-acetaldehyde + NAD+ + H2O <=> Indole-3-acetate + NADH + H+ (R02678, EC 1.2.1.3). Catalysed by aldehyde dehydrogenase (NAD+): QWY16_13645.
  (Indol-3-yl)acetamide <=> Indole-3-acetate. (Indol-3-yl)acetamide + H2O <=> Indole-3-acetate + Ammonia (R03096, EC 3.5.1.4). Catalysed by amidase: QWY16_03235, QWY16_04395, QWY16_05200, QWY16_14830, QWY16_16865.
  L-Formylkynurenine <=> Formylanthranilate. L-Formylkynurenine + H2O <=> Formylanthranilate + L-Alanine (R03936, EC 3.7.1.3). Catalysed by kynureninase: kynU.
  Formylanthranilate <=> Anthranilate. Formylanthranilate + H2O <=> Formate + Anthranilate (R00988, EC 3.5.1.9). Catalysed by arylformamidase: QWY16_05745, QWY16_17590.
  Anthranilate <=> L-Kynurenine. L-Kynurenine + H2O <=> Anthranilate + L-Alanine (R00987, EC 3.7.1.3). Catalysed by kynureninase: kynU.
  3-Hydroxyanthranilate <=> Cinnavalininate. 2 3-Hydroxyanthranilate + 4 Oxygen <=> Cinnavalininate + 2 Superoxide + 2 Hydrogen peroxide + 2 H+ (R02670, EC 1.11.1.6). Catalysed by catalase: katA (QWY16_01415), QWY16_01745, QWY16_17095.
  Nicotinate D-ribonucleotide <=> Nicotinate. Nicotinate D-ribonucleotide + Diphosphate + ADP + Orthophosphate <=> Nicotinate + 5-Phospho-alpha-D-ribose 1-diphosphate + ATP + H2O + H+ (R01724, EC 6.3.4.21). Catalysed by nicotinate phosphoribosyltransferase: QWY16_04975.
  Nicotinate D-ribonucleoside <=> Nicotinate. Nicotinate D-ribonucleoside + Orthophosphate <=> Nicotinate + alpha-D-Ribose 1-phosphate + H+ (R02295, EC 2.4.2.1). Catalysed by purine-nucleoside phosphorylase: deoD.
  NAD+ <=> NADP+. ATP + NAD+ <=> ADP + NADP+ (R00104, EC 2.7.1.23). Catalysed by NAD+ kinase: QWY16_13730.
  NAD+ <=> Nicotinamide. NAD+ + Histone N6-acetyl-L-lysine + H2O <=> Nicotinamide + Histone-L-lysine + O-Acetyl-ADP-ribose + H+ (R10633, EC 2.3.1.286). Catalysed by NAD-dependent protein deacetylase/lipoamidase: QWY16_04940.
  NAD+ <=> Nicotinamide. NAD+ + Protein N6-acetyl-L-lysine + H2O <=> Nicotinamide + Protein lysine + O-Acetyl-ADP-ribose + H+ (R10634, EC 2.3.1.286). Catalysed by NAD-dependent protein deacetylase/lipoamidase: QWY16_04940.
  dGDP <=> dGTP. dGTP + Pyruvate <=> dGDP + Phosphoenolpyruvate (R01858, EC 2.7.1.40). Catalysed by pyruvate kinase: pyk.
  dGDP <=> dGMP. ATP + dGMP <=> ADP + dGDP (R02090, EC 2.7.4.8). Catalysed by guanylate kinase: gmk.
  dCDP <=> dCMP. ATP + dCMP <=> ADP + dCDP (R01665, EC 2.7.4.25). Catalysed by CMP/dCMP kinase: cmk.
  4-Methyl-2-oxopentanoate <=> L-Leucine. L-Leucine + H2O + NAD+ <=> 4-Methyl-2-oxopentanoate + Ammonia + NADH + H+ (R01088, EC 1.4.1.9). Catalysed by leucine dehydrogenase: QWY16_08660.
  Links Enzyme N6-(lipoyl)lysine + 4-Methyl-2-oxopentanoate and [Dihydrolipoyllysine-residue (2-methylpropanoyl)transferase] S-(3-methylbutanoyl)dihydrolipoyllysine. 4-Methyl-2-oxopentanoate + Enzyme N6-(lipoyl)lysine <=> [Dihydrolipoyllysine-residue (2-methylpropanoyl)transferase] S-(3-methylbutanoyl)dihydrolipoyllysine + CO2 (R01702, EC 1.2.4.4). Catalysed by 2-oxoisovalerate dehydrogenase E1 component subunit alpha: QWY16_08675; 2-oxoisovalerate dehydrogenase E1 component subunit beta: QWY16_08680.
  L-Alanine <=> Pyruvate. L-Alanine + NAD+ + H2O <=> Pyruvate + Ammonia + NADH + H+ (R00396, EC 1.4.1.1). Catalysed by alanine dehydrogenase: ald (QWY16_04155), ald (QWY16_07195), ald (QWY16_10625).
  L-Alanine <=> D-Alanine (R00401, EC 5.1.1.1). Catalysed by alanine racemase: alr (QWY16_02710).
  2,3-Dihydroxytoluene <=> 2-Hydroxy-6-keto-2,4-heptadienoate. 2,3-Dihydroxytoluene + Oxygen <=> 2-Hydroxy-6-keto-2,4-heptadienoate (R04089, EC 1.13.11.2). Catalysed by catechol 2,3-dioxygenase: QWY16_07670; catechol 2,3-dioxygenase: QWY16_02045.
  N(omega)-Hydroxyarginine <=> Nitric oxide. 2 N(omega)-Hydroxyarginine + Reduced flavodoxin + 2 Oxygen <=> 2 L-Citrulline + 2 Nitric oxide + Oxidized flavodoxin + 2 H2O (R11713, EC 1.14.14.47). Catalysed by nitric-oxide synthase, bacterial: QWY16_16435.
  4-Guanidinobutanamide <=> 4-Guanidinobutanoate. 4-Guanidinobutanamide + H2O <=> 4-Guanidinobutanoate + Ammonia (R03180, EC 3.5.1.4). Catalysed by amidase: QWY16_03235, QWY16_04395, QWY16_05200, QWY16_14830, QWY16_16865.
  L-Arginine <=> D-Arginine (R00567, EC 5.1.1.10). Catalysed by amino-acid racemase: QWY16_16305.
  D-Arginine <=> 5-Guanidino-2-oxopentanoate. D-Arginine + 2-Oxo acid <=> 5-Guanidino-2-oxopentanoate + D-Amino acid (R02924, EC 2.6.1.21). Catalysed by D-alanine transaminase: dat.
  L-Arginine <=> N(omega)-Hydroxyarginine. 2 L-Arginine + 2 Reduced flavodoxin + 2 Oxygen <=> 2 N(omega)-Hydroxyarginine + 2 Oxidized flavodoxin + 2 H2O (R11712, EC 1.14.14.47). Catalysed by nitric-oxide synthase, bacterial: QWY16_16435.
  L-Citrulline <=> L-Arginine. 2 L-Arginine + 3 Reduced flavodoxin + 4 Oxygen <=> 2 L-Citrulline + 2 Nitric oxide + 3 Oxidized flavodoxin + 4 H2O (R11711, EC 1.14.14.47). Catalysed by nitric-oxide synthase, bacterial: QWY16_16435.
  Indole <=> L-Tryptophan. L-Serine + Indole <=> L-Tryptophan + H2O (R00674, EC 4.2.1.20). Catalysed by tryptophan synthase alpha chain: trpA; tryptophan synthase beta chain: trpB.
  Pyridoxamine phosphate <=> Pyridoxamine. ATP + Pyridoxamine <=> ADP + Pyridoxamine phosphate (R02493, EC 2.7.1.35). Catalysed by pyridoxine kinase: pdxK.
  D-Gluconic acid <=> D-Glucono-1,5-lactone. D-Glucono-1,5-lactone + H2O <=> D-Gluconic acid (R01519, EC 3.1.1.17). Catalysed by gluconolactonase: QWY16_10810.
  D-Glucono-1,5-lactone <=> beta-D-Glucose. beta-D-Glucose + NAD+ <=> D-Glucono-1,5-lactone + NADH + H+ (R01520, EC 1.1.1.47). Catalysed by glucose 1-dehydrogenase: QWY16_01130.
  D-Glucono-1,5-lactone <=> beta-D-Glucose. beta-D-Glucose + NADP+ <=> D-Glucono-1,5-lactone + NADPH + H+ (R01521, EC 1.1.1.47). Catalysed by glucose 1-dehydrogenase: QWY16_01130.
  D-Gluconic acid <=> 6-Phospho-D-gluconate. ATP + D-Gluconic acid <=> ADP + 6-Phospho-D-gluconate (R01737, EC 2.7.1.12). Catalysed by gluconokinase: gntK (QWY16_18565).
  O-Phospho-L-serine <=> L-Cysteine. O-Phospho-L-serine + Hydrogen sulfide <=> L-Cysteine + Orthophosphate (R07274, EC 2.5.1.47). Catalysed by cysteine synthase: cysK.
  Thiamine <=> 5-(2-Hydroxyethyl)-4-methylthiazole + 4-Amino-5-hydroxymethyl-2-methylpyrimidine. Thiamine + H2O <=> 4-Amino-5-hydroxymethyl-2-methylpyrimidine + 5-(2-Hydroxyethyl)-4-methylthiazole + H+ (R02133, EC 3.5.99.2). Catalysed by thiaminase (transcriptional activator TenA): tenA (QWY16_17155).
  4-Amino-5-aminomethyl-2-methylpyrimidine <=> 4-Amino-5-hydroxymethyl-2-methylpyrimidine. 4-Amino-5-aminomethyl-2-methylpyrimidine + H2O <=> 4-Amino-5-hydroxymethyl-2-methylpyrimidine + Ammonia (R09993, EC 3.5.99.2). Catalysed by thiaminase (transcriptional activator TenA): tenA.
  Thymine <=> Thymidine. Thymidine + Orthophosphate <=> Thymine + 2-Deoxy-D-ribose 1-phosphate (R01570, EC 2.4.2.2). Catalysed by pyrimidine-nucleoside phosphorylase: QWY16_12240.
  Thymidine <=> dTMP. ATP + Thymidine <=> ADP + dTMP (R01567, EC 2.7.1.21). Catalysed by thymidine kinase: QWY16_15495.
  3-Hydroxypimeloyl-CoA <=> 3-Oxopimeloyl-CoA. 3-Hydroxypimeloyl-CoA + NAD+ <=> 3-Oxopimeloyl-CoA + NADH + H+ (R05305, EC 1.1.1.35). Catalysed by 3-hydroxyacyl-CoA dehydrogenase: QWY16_06230.
  3-Oxopimeloyl-CoA <=> Glutaryl-CoA. 3-Oxopimeloyl-CoA + CoA <=> Glutaryl-CoA + Acetyl-CoA (R05586, EC 2.3.1.16). Catalysed by acetyl-CoA acyltransferase: QWY16_02365, QWY16_06235.
  Biotin <=> Biotinyl-5'-AMP. ATP + Biotin <=> Diphosphate + Biotinyl-5'-AMP (R01074, EC 6.3.4.15). Catalysed by BirA family transcriptional regulator, biotin operon repressor / biotin---[acetyl-CoA-carboxylase] ligase: QWY16_11945.
  Biotinyl-5'-AMP <=> Holo-[carboxylase]. Biotinyl-5'-AMP + Apo-[carboxylase] <=> AMP + Holo-[carboxylase] (R05145, EC 6.3.4.15). Catalysed by BirA family transcriptional regulator, biotin operon repressor / biotin---[acetyl-CoA-carboxylase] ligase: QWY16_11945.
  Urea <=> HCO3-. Urea + 2 H2O <=> HCO3- + 2 Ammonia (R13420, EC 3.5.1.5). Catalysed by urease subunit alpha: ureC (QWY16_18050); urease subunit beta: QWY16_18055; urease subunit gamma: QWY16_18060.
  HCO3- <=> CO2. HCO3- + H+ <=> CO2 + H2O (R10092, EC 4.2.1.1). Catalysed by carbonic anhydrase: QWY16_05270; carbonic anhydrase: QWY16_06745.
  Maltose <=> D-Glucose. Maltose + H2O <=> 2 D-Glucose (R00028, EC 3.2.1.20). Catalysed by alpha-glucosidase: QWY16_03430, QWY16_04955.
  Tetrahydrobiopterin <=> 7,8-Dihydrobiopterin. Tetrahydrobiopterin + NADP+ <=> 7,8-Dihydrobiopterin + NADPH + H+ (R11765, EC 1.5.1.3). Catalysed by dihydrofolate reductase: QWY16_11565.
  Naringenin <=> Naringenin 7-O-beta-D-glucoside. Naringenin 7-O-beta-D-glucoside + H2O <=> Naringenin + beta-D-Glucose (R13081, EC 3.2.1.21). Catalysed by beta-glucosidase: QWY16_10495.
  (S)-4-Hydroxymandelonitrile <=> Dhurrin. Dhurrin + H2O <=> (S)-4-Hydroxymandelonitrile + beta-D-Glucose (R10035, EC 3.2.1.21). Catalysed by beta-glucosidase: QWY16_10495.
  Reduced FMN <=> FMN. Reduced FMN + NADP+ <=> FMN + NADPH + H+ (R05706, EC 1.5.1.38). Catalysed by FMN reductase: QWY16_15830; FMN reductase (NADPH): QWY16_02160.
  S-(Hydroxymethyl)glutathione <=> S-Formylglutathione. S-(Hydroxymethyl)glutathione + NAD+ <=> S-Formylglutathione + NADH + H+ (R06983, EC 1.1.1.284). Catalysed by S-(hydroxymethyl)glutathione dehydrogenase / alcohol dehydrogenase: QWY16_15955.
  5-Oxoproline <=> L-Glutamate. ATP + 5-Oxoproline + 2 H2O <=> ADP + Orthophosphate + L-Glutamate (R00251, EC 3.5.2.9). Catalysed by 5-oxoprolinase (ATP-hydrolysing) subunit A: QWY16_01060.
  Propanoate <=> Propanoyl-CoA. ATP + Propanoate + CoA <=> AMP + Diphosphate + Propanoyl-CoA (R00925, EC 6.2.1.1). Catalysed by acetyl-CoA synthetase: acsA, QWY16_07025.
  D-Tagatose 6-phosphate <=> D-Tagatose 1,6-bisphosphate. D-Tagatose 6-phosphate + ATP <=> D-Tagatose 1,6-bisphosphate + ADP (R03236, EC 2.7.1.11). Catalysed by 6-phosphofructokinase 1: pfkA.
  D-Tagatose 6-phosphate <=> D-Tagatose 1,6-bisphosphate. CTP + D-Tagatose 6-phosphate <=> CDP + D-Tagatose 1,6-bisphosphate (R03237, EC 2.7.1.11). Catalysed by 6-phosphofructokinase 1: pfkA.
  D-Tagatose 6-phosphate <=> D-Tagatose 1,6-bisphosphate. UTP + D-Tagatose 6-phosphate <=> UDP + D-Tagatose 1,6-bisphosphate (R03238, EC 2.7.1.11). Catalysed by 6-phosphofructokinase 1: pfkA.
  D-Tagatose 6-phosphate <=> D-Tagatose 1,6-bisphosphate. ITP + D-Tagatose 6-phosphate <=> IDP + D-Tagatose 1,6-bisphosphate (R03239, EC 2.7.1.11). Catalysed by 6-phosphofructokinase 1: pfkA.
  myo-Inositol 4-phosphate <=> myo-Inositol. myo-Inositol 4-phosphate + H2O <=> myo-Inositol + Orthophosphate (R01186, EC 3.1.3.25). Catalysed by myo-inositol-1(or 4)-monophosphatase: QWY16_13360.
  4-Aminobutyraldehyde <=> 4-Aminobutanoate. 4-Aminobutyraldehyde + NADP+ + H2O <=> 4-Aminobutanoate + NADPH + H+ (R01986, EC 1.2.1.3). Catalysed by aldehyde dehydrogenase (NAD+): QWY16_13645.
  4-Aminobutyraldehyde <=> 4-Aminobutanoate. 4-Aminobutyraldehyde + NAD+ + H2O <=> 4-Aminobutanoate + NADH + H+ (R02549, EC 1.2.1.3). Catalysed by aldehyde dehydrogenase (NAD+): QWY16_13645.
  Putrescine <=> N-Acetylputrescine. Acetyl-CoA + Putrescine <=> CoA + N-Acetylputrescine (R01154, EC 2.3.1.57). Catalysed by diamine N-acetyltransferase: QWY16_01495, QWY16_09020.
  5-Hydroxy-N-formylkynurenine <=> 5-Hydroxykynurenine. 5-Hydroxy-N-formylkynurenine + H2O <=> 5-Hydroxykynurenine + Formate (R04911, EC 3.5.1.9). Catalysed by arylformamidase: QWY16_05745, QWY16_17590.
  3,4-Dihydroxymandelaldehyde <=> 3,4-Dihydroxyphenylethyleneglycol. 3,4-Dihydroxyphenylethyleneglycol + NAD+ <=> 3,4-Dihydroxymandelaldehyde + NADH + H+ (R04880, EC 1.1.1.1). Catalysed by alcohol dehydrogenase: QWY16_04450; S-(hydroxymethyl)glutathione dehydrogenase / alcohol dehydrogenase: QWY16_15955; alcohol dehydrogenase, propanol-preferring: QWY16_04450, QWY16_19140.
  Creatinine <=> N-Methylhydantoin. Creatinine + H2O <=> N-Methylhydantoin + Ammonia (R02922, EC 3.5.4.21). Catalysed by cytosine/creatinine deaminase: codA.
  N-Methylhydantoin <=> N-Carbamoylsarcosine. ATP + N-Methylhydantoin + 2 H2O <=> ADP + Orthophosphate + N-Carbamoylsarcosine (R03187, EC 3.5.2.14). Catalysed by N-methylhydantoinase A: QWY16_17705; N-methylhydantoinase B: QWY16_17700.
  L-Glutamate 5-semialdehyde <=> L-Glutamate. L-Glutamate 5-semialdehyde + NAD+ + H2O <=> L-Glutamate + NADH + H+ (R00245, EC 1.2.1.88). Catalysed by 1-pyrroline-5-carboxylate dehydrogenase: pruA.
  3'-Phosphoadenylyl sulfate <=> Adenylyl sulfate. 3'-Phosphoadenylyl sulfate + H2O <=> Adenylyl sulfate + Orthophosphate (R00508, EC 3.1.3.7). Catalysed by bifunctional oligoribonuclease and PAP phosphatase NrnA: QWY16_07220.
  Galactitol <=> Galactitol 1-phosphate. Galactitol + Protein N(pi)-phospho-L-histidine <=> Galactitol 1-phosphate + Protein histidine (R05570, EC 2.7.1.200). Catalysed by galactitol PTS system EIIA component: QWY16_04275; galactitol PTS system EIIB component: QWY16_04285.
  Raffinose <=> Melibiose. Raffinose + H2O <=> Melibiose + D-Fructose (R02410, EC 3.2.1.26). Catalysed by beta-fructofuranosidase: QWY16_11345.
  Stachyose <=> D-Gal alpha 1->6D-Gal alpha 1->6D-Glucose. Stachyose + H2O <=> D-Gal alpha 1->6D-Gal alpha 1->6D-Glucose + D-Fructose (R03635, EC 3.2.1.26). Catalysed by beta-fructofuranosidase: QWY16_11345.
  sn-Glycerol 3-phosphate <=> Glycerone phosphate. sn-Glycerol 3-phosphate + NAD+ <=> Glycerone phosphate + NADH + H+ (R00842, EC 1.1.1.94). Catalysed by glycerol-3-phosphate dehydrogenase (NAD(P)+): QWY16_12095.
  sn-Glycerol 3-phosphate <=> Glycerone phosphate. sn-Glycerol 3-phosphate + NADP+ <=> Glycerone phosphate + NADPH + H+ (R00844, EC 1.1.1.94). Catalysed by glycerol-3-phosphate dehydrogenase (NAD(P)+): QWY16_12095.
  sn-Glycerol 3-phosphate <=> Glycerol. ATP + Glycerol <=> ADP + sn-Glycerol 3-phosphate (R00847, EC 2.7.1.30). Catalysed by glycerol kinase: glpK (QWY16_14625).

This pathway is Metabolic pathways - Planococcus shenhongbingii.
KEGG pathway pshe01100
